Cardiolipin Biosynthesis CL(18:1(9Z)/18:1(11Z)/20:3(8Z,11Z,14Z)/20:3(8Z,11Z,14Z)) (SMP0084857, PW085875)

Organism: Caenorhabditis elegans
Category: Metabolic

Summary
Cardiolipin (CL) is an important component of the inner mitochondrial membrane where it constitutes about 20% of the total lipid composition. It is essential for the optimal function of numerous enzymes that are involved in mitochondrial energy metabolism (Wikipedia). Cardiolipin biosynthesis occurs mainly in the mitochondria, but there also exists an alternative synthesis route for CDP-diacylglycerol that takes place in the endoplasmic reticulum. This second route may supplement this pathway. All membrane-localized enzymes are coloured dark green in the image. First, dihydroxyacetone phosphate (or glycerone phosphate) from glycolysis is used by the cytosolic enzyme glycerol-3-phosphate dehydrogenase [NAD(+)] to synthesize sn-glycerol 3-phosphate. Second, the mitochondrial outer membrane enzyme glycerol-3-phosphate acyltransferase esterifies an acyl-group to the sn-1 position of sn-glycerol 3-phosphate to form 1-acyl-sn-glycerol 3-phosphate (lysophosphatidic acid or LPA). Third, the enzyme 1-acyl-sn-glycerol-3-phosphate acyltransferase converts LPA into phosphatidic acid (PA or 1,2-diacyl-sn-glycerol 3-phosphate) by esterifying an acyl-group to the sn-2 position of the glycerol backbone. PA is then transferred to the inner mitochondrial membrane to continue cardiolipin synthesis. Fourth, magnesium-dependent phosphatidate cytidylyltransferase catalyzes the conversion of PA into CDP-diacylglycerol. Fifth, CDP-diacylglycerol--glycerol-3-phosphate 3-phosphatidyltransferase synthesizes phosphatidylglycerophosphate (PGP). Sixth, phosphatidylglycerophosphatase and protein-tyrosine phosphatase dephosphorylates PGP to form phosphatidylglycerol (PG). Last, cardiolipin synthase catalyzes the synthesis of cardiolipin by transferring a phosphatidyl group from a second CDP-diacylglycerol to PG.

Reactions and transport
1. NADH + Dihydroxyacetone phosphate + Hydrogen Ion => NAD + Glycerol 3-phosphate; catalyst: Glycerol-3-phosphate dehydrogenase [NAD(+)], cytoplasmic (gpdh-2)
2. Oleoyl-CoA + Glycerol 3-phosphate => Coenzyme A + LPA(18:1(9Z)/0:0); catalyst: Probable glycerol-3-phosphate acyltransferase, mitochondrial (acl-6)
3. LPA(18:1(9Z)/0:0) + cis-Vaccenoyl-CoA => Coenzyme A + PA(18:1(9Z)/18:1(11Z)); catalyst: Putative 1-acyl-sn-glycerol-3-phosphate acyltransferase acl-1 (acl-1)
4. Transport: PA(18:1(9Z)/18:1(11Z)) [Mitochondrial Outer Membrane] => PA(18:1(9Z)/18:1(11Z)) [Mitochondrial Inner Membrane]
5. Cytidine triphosphate + PA(18:1(9Z)/18:1(11Z)) => CDP-DG(18:1(9Z)/18:1(11Z)) + Pyrophosphate; catalyst: Phosphatidate cytidylyltransferase (cdgs-1); EC 2.7.7.41
6. CDP-DG(18:1(9Z)/18:1(11Z)) + Glycerol 3-phosphate => Cytidine monophosphate + PGP(18:1(9Z)/18:1(11Z)); catalyst: CDP-diacylglycerol--glycerol-3-phosphate 3-phosphatidyltransferase (pgs-1); EC 2.7.8.5
7. Water + PGP(18:1(9Z)/18:1(11Z)) => PG(18:1(9Z)/18:1(11Z)) + Phosphate; catalyst: Uncharacterized protein (F13D11.3)
8. PG(18:1(9Z)/18:1(11Z)) + CDP-DG(20:3(8Z,11Z,14Z)/20:3(8Z,11Z,14Z)) => Cytidine monophosphate + CL(18:1(9Z)/18:1(11Z)/20:3(8Z,11Z,14Z)/20:3(8Z,11Z,14Z)); catalyst: Probable cardiolipin synthase (CMP-forming) (crls-1)

Linked pathways
Glycolysis via Dihydroxyacetone phosphate

Proteins
Probable glycerol-3-phosphate dehydrogenase 2 (gpdh-2, P34517); Probable cardiolipin synthase (CMP-forming) (crls-1, O01916); Uncharacterized protein (F13D11.3, Q19388); CDP-diacylglycerol--glycerol-3-phosphate 3-phosphatidyltransferase (pgs-1, Q9BL79); Phosphatidate cytidylyltransferase (cdgs-1, P53439); Putative 1-acyl-sn-glycerol-3-phosphate acyltransferase acl-1 (acl-1, Q93841); Probable glycerol-3-phosphate acyltransferase, mitochondrial (acl-6, Q22949)

Metabolites
CDP-DG(18:1(9Z)/18:1(11Z)); CDP-DG(20:3(8Z,11Z,14Z)/20:3(8Z,11Z,14Z)); CL(18:1(9Z)/18:1(11Z)/20:3(8Z,11Z,14Z)/20:3(8Z,11Z,14Z)); Coenzyme A; Cytidine monophosphate; Cytidine triphosphate; Dihydroxyacetone phosphate; Glycerol 3-phosphate; Hydrogen Ion; LPA(18:1(9Z)/0:0); NAD; NADH; Oleoyl-CoA; PA(18:1(9Z)/18:1(11Z)); PG(18:1(9Z)/18:1(11Z)); PGP(18:1(9Z)/18:1(11Z)); Phosphate; Pyrophosphate; Water; cis-Vaccenoyl-CoA

References
PMID 22409430, PMID 28978773, PMID 26121959